Glycine and Serine Metabolism in an organism or community that the file does not name
Subsystem of SRR9220375.asm1 (Gibbons-Lab/2021_microbiome_course_data), a genome-scale metabolic model of an organism or community that the file does not name. It holds 17 reactions and 43 genes.
The model file names no subsystems; reactions are grouped by the subsystem or pathway that their identifiers have in BiGG, VMH, KEGG or MetaCyc, so a group may be only a fragment of its pathway.

1. 4-hydroxy-L-threonine aldolase
   4-Hydroxy-L-threonine <=> Glycolaldehyde + Glycine  (cytosol)
   Genes: k141_1592_73

2. Glycine hydroxymethyltransferase, reversible, EC 2.1.2.1
   L-Serine + 5,6,7,8-Tetrahydrofolate <=> Glycine + H2O + 5,10-Methylenetetrahydrofolate  (cytosol)
   Genes: k141_174_1 or k141_368_450 or k141_550_281 or k141_842_1

3. Glycine C-acetyltransferase, EC 2.3.1.29, 2.3.1.37
   Acetyl-CoA + Glycine <=> L-2-Amino-3-oxobutanoate + CoA  (cytosol)
   Genes: k141_203_80 or k141_594_10

4. (S)-alpha-hydroxyglutarate dehydrogenase, EC 1.1.1.272, 1.1.1.399
   (S)-2-Hydroxyglutarate + NAD+ <=> 2-Oxoglutarate + H+ + NADH  (cytosol)
   Genes: k141_695_57

5. D-serine dehydrogenase
   NADP+ + D-Serine <=> 2-Aminomalonate semialdehyde + H+ + NADPH  (cytosol)
   Genes: k141_1206_36

6. L-serine dehydrogenase, EC 1.1.1.276
   NADP+ + L-Serine <=> 2-Aminomalonate semialdehyde + H+ + NADPH  (cytosol)
   Genes: k141_1206_36

7. Glycerate kinase, EC 2.7.1.165, 2.7.1.31
   ATP + (R)-Glycerate => D-Glycerate 2-phosphate + ADP + H+  (cytosol)
   Genes: k141_452_12 or k141_552_4 or k141_695_206 or k141_972_129

8. Homoserine dehydrogenase  NADH   irreversible, EC 1.1.1.3
   L-Aspartate 4-semialdehyde + H+ + NADH => L-Homoserine + NAD+  (cytosol)
   Genes: k141_685_85

9. Phosphoglycerate dehydrogenase, EC 1.1.1.95
   3-Phospho-D-glycerate + NAD+ => 3-Phosphohydroxypyruvate + H+ + NADH  (cytosol)
   Genes: k141_1233_8 or k141_1554_1 or k141_203_16 or k141_695_139 or k141_695_57 or (k141_695_57 and k141_83_4)

10. Phosphoserine transaminase, EC 2.6.1.52
   3-Phosphohydroxypyruvate + L-Glutamate => 2-Oxoglutarate + O-Phospho-L-serine  (cytosol)
   Genes: k141_1233_7 or k141_1592_32 or k141_513_5

11. Phosphoserine phosphatase (L-serine), EC 3.1.3.3
   H2O + O-Phospho-L-serine => Phosphate + L-Serine  (cytosol)
   Genes: k141_1385_2 or k141_1531_20 or k141_229_128 or (k141_1261_9 and k141_1385_2)

12. L-serine deaminase, EC 4.3.1.15, 4.3.1.17, 4.3.1.19
   L-Serine => Ammonium + Pyruvate  (cytosol)
   Genes: k141_1206_311 or k141_1336_3 or k141_1374_8 or k141_203_176 or k141_695_180 or k141_963_1 or k141_972_121 or k141_972_126 or (k141_1206_311 and k141_695_180)

13. Phospho-L-serine phosphatase (periplasmic), EC 3.1.3.3
   H2O + O-Phospho-L-serine => Phosphate + L-Serine  (periplasm)
   Genes: k141_1320_120 or k141_925_81

14. Sarcosine oxidase, EC 1.5.3.1
   H2O + O2 + Sarcosine => Formaldehyde + Glycine + Hydrogen peroxide  (cytosol)
   Genes: k141_1592_322 or k141_368_453

15. D-serine deaminase, EC 4.3.1.18
   D-Serine => Ammonium + Pyruvate  (cytosol)
   Genes: k141_1206_311 or k141_550_125

16. S-2-hydroxyglutarate oxidase
   (S)-2-Hydroxyglutarate + O2 => 2-Oxoglutarate + Hydrogen peroxide  (cytosol)
   Genes: k141_695_317

17. L-threonine dehydrogenase, EC 1.1.1.103
   NAD+ + L-Threonine => L-2-Amino-3-oxobutanoate + H+ + NADH  (cytosol)
   Genes: k141_203_53 or k141_203_79 or k141_872_2

Genes: k141_1592_73, k141_695_57, k141_1206_36, k141_174_1, k141_368_450, k141_550_281, k141_842_1, k141_203_80, k141_594_10, k141_452_12, k141_552_4, k141_695_206, k141_972_129, k141_685_85, k141_1233_8, k141_1554_1, k141_203_16, k141_695_139, k141_83_4, k141_1233_7, k141_1592_32, k141_513_5, k141_1385_2, k141_1531_20, k141_229_128, k141_1261_9, k141_1320_120, k141_925_81, k141_1592_322, k141_368_453, k141_1206_311, k141_550_125, k141_1336_3, k141_1374_8, k141_203_176, k141_695_180, k141_963_1, k141_972_121, k141_972_126, k141_695_317, k141_203_53, k141_203_79, k141_872_2